ROS detoxification in Salmonella enterica subsp enterica serovar Montevideo str 19N
Subsystem of AGORA2 Salmonella enterica subsp enterica serovar Montevideo str 19N, a genome-scale metabolic model of Salmonella enterica subsp enterica serovar Montevideo str 19N, version 2.01. It holds 3 reactions and 8 genes.

- 2 H+ + 2 superoxide => Hydrogen peroxide + O2 in the cytosol. Superoxide Dismutase (EC 1.15.1.1), encoded by SEEM19N_RS22030 or (SEEM19N_RS08065 or WP_000007294.1) or SEEM19N_RS08110. KEGG R00275; MetaNetX MNXR104498.
- Hydrogen peroxide + Reduced thioredoxin => 2 H2O + Oxidized thioredoxin in the cytosol. hydrogen peroxide reductase (thioredoxin) (EC 1.11.1.7), encoded by SEEM19N_RS20205. MetaNetX MNXR84323.
- 2 Hydrogen peroxide => 2 H2O + O2 in the cytosol. Hydrogen-Peroxide:Hydrogen-Peroxide Oxidoreductase Ec:1.11.1.6, encoded by (WP_000019096.1 or SEEM19N_RS07520 or SEEM19N_RS22280) or (WP_000019096.1 or SEEM19N_RS07520 or SEEM19N_RS22280). MetaNetX MNXR1045.

Genes: SEEM19N_RS22030, SEEM19N_RS08065, WP_000007294.1, SEEM19N_RS08110, SEEM19N_RS20205, WP_000019096.1, SEEM19N_RS07520, SEEM19N_RS22280